JX_bin_36_pep (JianfengLiu1/Biohydrogen_GEMs_iMeta): Membrane Lipid Metabolism
Organism: an organism or community that the file does not name
10 reactions and 5 genes.
The model file names no subsystems; reactions are grouped by the subsystem or pathway that their identifiers have in BiGG, VMH, KEGG or MetaCyc, so a group may be only a fragment of its pathway.

1. Acetyl-CoA acyltransferase (hexadecanoyl-CoA), (r)
   3-Oxooctadecanoyl-CoA + CoA <=> Acetyl-CoA + Palmitoyl-CoA (n-C16:0CoA)  (cytosol)
   Rhea 35279, 35280; MetaNetX MNXR95204

2. Acetyl-CoA C-acyltransferase (decanoyl-CoA) (r), EC 2.3.1.9
   Acetyl-CoA + Decanoyl-CoA (n-C10:0CoA) <=> 3-Oxododecanoyl-CoA + CoA  (cytosol)
   MetaNetX MNXR95199

3. 3-hydroxyacyl-CoA dehydrogenase (3-oxododecanoyl-CoA), EC 1.1.1.211, 1.1.1.35
   3-Oxododecanoyl-CoA + H+ + NADH <=> (S)-3-Hydroxydodecanoyl-CoA + NAD+  (cytosol)
   Rhea 31179, 31180; KEGG R04741; MetaNetX MNXR100546

4. Acetyl-CoA C-acyltransferase (dodecanoyl-CoA) (r), EC 2.3.1.16, 2.3.1.9
   Acetyl-CoA + Dodecanoyl-CoA (n-C12:0CoA) <=> 3-Oxotetradecanoyl-CoA + CoA  (cytosol)
   Rhea 31091, 31092; KEGG R03858; MetaNetX MNXR95201

5. Acetyl-CoA carboxylase, EC 6.4.1.2
   Acetyl-CoA + ATP + Bicarbonate => ADP + H+ + Malonyl CoA + Phosphate  (cytosol)
   Genes: JX_bin_36_GM000547 or JX_bin_36_GM001047 or JX_bin_36_GM001049 or (JX_bin_36_GM001047 and JX_bin_36_GM001050) or (JX_bin_36_GM001049 and JX_bin_36_GM001050) or (JX_bin_36_GM001049 and JX_bin_36_GM001624) or (JX_bin_36_GM001047 and JX_bin_36_GM001049 and JX_bin_36_GM001050)
   Rhea 11308, 11309; KEGG R00742; MetaNetX MNXR95219

6. Acyl-CoA dehydrogenase (hexadecanoyl-CoA), EC 1.3.3.6, 1.3.8.7, 1.3.8.8, 1.3.8.9, 1.3.99.-, 1.3.99.3
   FAD + Palmitoyl-CoA (n-C16:0CoA) <=> FADH2 + Trans-Hexadec-2-enoyl-CoA  (cytosol)
   Rhea 30747, 30748; KEGG R01279; MetaNetX MNXR95301

7. 3-cis-2-trans-enoyl-CoA isomerase, EC 5.3.3.8
   Hexadecenoyl-CoA (n-C16:1CoA) <=> Trans-Hexadec-2-enoyl-CoA  (cytosol)
   MetaNetX MNXR96941

8. Acyl-CoA dehydrogenase (octadecanoyl-CoA)
   FAD + Stearoyl-CoA (n-C18:0CoA) <=> FADH2 + Trans-Octadec-2-enoyl-CoA  (cytosol)
   Rhea 40843, 40844; MetaNetX MNXR95317

9. 3-hydroxyacyl-CoA dehydratase (3-hydroxyoctadecanoyl-CoA), EC 4.2.1.134, 4.2.1.17
   (S)-3-Hydroxyoctadecanoyl-CoA <=> H2O + Trans-Octadec-2-enoyl-CoA  (cytosol)
   MetaNetX MNXR97893

10. 3-hydroxyacyl-CoA dehydrogenase (3-oxooctadecanoyl-CoA), peroxisomal, EC 1.1.1.35
   3-Oxooctadecanoyl-CoA + H+ + NADH <=> (S)-3-Hydroxyoctadecanoyl-CoA + NAD+  (cytosol)
   MetaNetX MNXR100549

Genes: JX_bin_36_GM000547, JX_bin_36_GM001047, JX_bin_36_GM001049, JX_bin_36_GM001050, JX_bin_36_GM001624